AGORA2 Enterococcus faecium EnGen0305: Peptide metabolism
Organism: Enterococcus faecium EnGen0305
18 reactions and 3 genes.

1. Hydrolysis of L-alanyl-L-aspartate, EC 3.4.11.23
   L-alanyl-L-aspartate + Water <-> L-alanine + L-aspartate  (cytosol)
   Genes: UK3_RS14245 or UK3_RS14480 or UK3_RS15205

2. Hydrolysis of L-alanyl-L-glutamine, EC 3.4.11.23
   L-alanyl-L-glutamine + Water <-> L-alanine + L-glutamine  (cytosol)
   Genes: UK3_RS14245 or UK3_RS14480 or UK3_RS15205

3. Hydrolysis of L-alanyl-L-glutamate, EC 3.4.11.23
   L-alanyl-L-glutamate + Water <-> L-alanine + L-glutamate  (cytosol)
   Genes: UK3_RS14245 or UK3_RS14480 or UK3_RS15205

4. Hydrolysis of L-alanylglycine, EC 3.4.11.23
   L-alanylglycine + Water <-> L-alanine + Glycine  (cytosol)
   Genes: UK3_RS14245 or UK3_RS14480 or UK3_RS15205

5. Hydrolysis of L-alanyl-L-histidine, EC 3.4.11.23
   L-alanyl-L-histidine + Water <-> L-alanine + L-histidine  (cytosol)
   Genes: UK3_RS14245 or UK3_RS14480 or UK3_RS15205

6. Hydrolysis of L-alanyl-L-leucine, EC 3.4.11.23
   L-alanyl-L-leucine + Water <-> L-alanine + L-leucine  (cytosol)
   Genes: UK3_RS14245 or UK3_RS14480 or UK3_RS15205

7. Hydrolysis of L-alanyl-L-threonine, EC 3.4.11.23
   L-alanyl-L-threonine + Water <-> L-alanine + L-threonine  (cytosol)
   Genes: UK3_RS14245 or UK3_RS14480 or UK3_RS15205

8. Hydrolysis of L-methionyl-L-alanine, EC 3.4.11.23
   Water + L-methionyl-L-alanine <-> L-alanine + L-methionine  (cytosol)
   Genes: UK3_RS14245 or UK3_RS14480 or UK3_RS15205

9. Hydrolysis of Glycyl-L-methionine, EC 3.4.11.23
   Glycyl-L-methionine + Water <-> Glycine + L-methionine  (cytosol)
   Genes: UK3_RS14245 or UK3_RS14480 or UK3_RS15205

10. Hydrolysis of Glycyl-L-asparagine, EC 3.4.11.23
   Glycyl-L-asparagine + Water <-> L-asparagine + Glycine  (cytosol)
   Genes: UK3_RS14245 or UK3_RS14480 or UK3_RS15205

11. Hydrolysis of Glycyl-L-aspartate, EC 3.4.11.23
   Glycyl-L-aspartate + Water <-> L-aspartate + Glycine  (cytosol)
   Genes: UK3_RS14245 or UK3_RS14480 or UK3_RS15205

12. Hydrolysis of Glycyl-L-glutamine, EC 3.4.11.23
   Glycyl-L-glutamine + Water <-> L-glutamine + Glycine  (cytosol)
   Genes: UK3_RS14245 or UK3_RS14480 or UK3_RS15205

13. Hydrolysis of Glycyl-L-glutamate, EC 3.4.11.23
   Glycyl-L-glutamate + Water <-> L-glutamate + Glycine  (cytosol)
   Genes: UK3_RS14245 or UK3_RS14480 or UK3_RS15205

14. Hydrolysis of Glycylleucine, EC 3.4.11.2
   Glycylleucine + Water <-> Glycine + L-leucine  (cytosol)
   Genes: UK3_RS14245 or UK3_RS14480 or UK3_RS15205

15. Hydrolysis of Glycylphenylalanine, EC 3.4.11.2
   Glycylphenylalanine + Water <-> Glycine + L-phenylalanine  (cytosol)
   Genes: UK3_RS14245 or UK3_RS14480 or UK3_RS15205

16. Hydrolysis of Prolylglycine, EC 3.4.13.18
   Glycylproline + Water <-> Glycine + L-proline  (cytosol)
   Genes: UK3_RS14245 or UK3_RS14480 or UK3_RS15205

17. Hydrolysis of Glycyl-L-tyrosine, EC 3.4.11.23
   Glycyl-L-tyrosine + Water <-> Glycine + L-tyrosine  (cytosol)
   Genes: UK3_RS14245 or UK3_RS14480 or UK3_RS15205

18. Gly-Cys aminopeptidase
   Gly-Cys + Water -> L-cysteine + Glycine  (cytosol)
   Genes: UK3_RS14245 or UK3_RS14480 or UK3_RS15205

Genes: UK3_RS14245, UK3_RS14480, UK3_RS15205